The Consensus Genome-Scale Metabolic Model of Yeast (hongzhonglu/digital_cell_course): Tryptophan metabolism
Organism: Saccharomyces cerevisiae S288C
17 reactions and 13 genes.

- H2O + indol-3-ylacetaldehyde + NAD -> 2 H+ + indole-3-acetate + NADH in the mitochondrion. aldehyde dehydrogenase (indole-3-acetaldehyde, NAD) (EC 1.2.1.5), encoded by ALD4.
- H2O + indol-3-ylacetaldehyde + NADP(+) -> 2 H+ + indole-3-acetate + NADPH in the mitochondrion. aldehyde dehydrogenase (indole-3-acetaldehyde, NADP) (EC 1.2.1.5), encoded by ALD5 or ALD4. PMID 9675847.
- H+ + indole-3-pyruvate -> CO2 + indol-3-ylacetaldehyde in the cytoplasm. indole-3-pyruvate decarboxylase (EC 4.1.1.-, 4.1.1.1, 4.1.1.43, 4.1.1.74), encoded by PDC6 or PDC1 or PDC5. PMID 12902239.
- H2O + indol-3-ylacetaldehyde + NADP(+) -> 2 H+ + indole-3-acetate + NADPH in the cytoplasm. aldehyde dehydrogenase (indole-3-acetaldehyde, NADP) (EC 1.2.1.4), encoded by ALD6.
- H2O + indol-3-ylacetaldehyde + NAD -> 2 H+ + indole-3-acetate + NADH in the cytoplasm. Indole-3-acetaldehyde:NAD+ oxidoreductase (EC 1.2.1.3), encoded by HFD1. added after new annotation (PR #142)
- L-tryptophan + oxygen -> N-formyl-L-kynurenine in the cytoplasm. L-tryptophan:oxygen 2,3-oxidoreductase (decyclizing) (EC 1.13.11.52), encoded by BNA2. PMID 12062417.
- H2O + N-formyl-L-kynurenine -> formate + H+ + L-kynurenine in the cytoplasm. N-formyl-L-kynurenine amidohydrolase (EC 3.5.1.9), encoded by BNA7. PMID 18205391.
- H2O + L-kynurenine -> anthranilate + H+ + L-alanine in the cytoplasm. kynureninase (EC 3.7.1.3), encoded by BNA5. PMID 12062417.
- L-kynurenine + pyruvate <-> H2O + L-alanine + kynurenic acid in the cytoplasm. kynurenine aminotransferase (EC 2.6.1.7), encoded by BNA3. PMID 18205391. MetaNetX ID curated (PR #220) | alternative MetaNetX ID MNXR99596 (PR #220) | model.S(610,847) curated (PR #222)
- 2 H+ + NADPH + kynurenic acid -> H2O + NADP(+) + quinaldic acid in the cytoplasm. spontaneous kynurenic acid to quinaldic acid, no gene assigned. PMID 18205391. MetaNetX ID curated (PR #220) | KEGG ID curated (PR #220) | model.S(951,848) curated (PR #222) | model.S(955,848) curated (PR #222) | model.S(610,848) curated (PR #222) | model.S(601,848) curated (PR #222)
- H+ + L-kynurenine + NADPH + oxygen -> 3-hydroxy-L-kynurenine + H2O + NADP(+) in the cytoplasm. kynurenine 3-monooxygenase (EC 1.14.13.9), encoded by BNA4. PMID 12062417.
- 3-hydroxy-L-kynurenine + H2O -> 3-hydroxyanthranilate + H+ + L-alanine in the cytoplasm. 3-hydroxy-L-kynurenine hydrolase (EC 3.7.1.3), encoded by BNA5. model.S(601,40) curated (PR #222)
- 3-hydroxyanthranilate + oxygen -> 2-amino-3-carboxymuconate-6-semialdehyde in the cytoplasm. 3-hydroxyanthranilate 3,4-dioxygenase (EC 1.13.11.6), encoded by BNA1. PMID 9539135. KEGG ID curated (PR #220) | model.S(601,42) curated (PR #222)
- 2-amino-3-carboxymuconate-6-semialdehyde -> H+ + H2O + quinolinate in the cytoplasm. spontaneous 2-amino-3-carboxymuconate-6-semialdehyde to quinolinate, no gene assigned. PMID 18205391. model.S(601,849) curated (PR #222)
- 2-oxoglutarate + 3-hydroxy-L-kynurenine -> H2O + L-glutamate + xanthurenate in the cytoplasm. 3-hydroxykynurenine aminotransferase (2-oxoglutarate) (EC 2.6.1.7), encoded by BNA3. New rxns from databases curation (PR #304)
- 2-oxoglutarate + L-kynurenine -> L-glutamate + 4-(2-aminophenyl)-2,4-dioxobutanoate in the cytoplasm. kynurenine aminotransferase (2-oxoglutarate) (EC 2.6.1.7), encoded by BNA3. New rxns from databases curation (PR #304)
- H2O + NAD + 5-Hydroxyindoleacetaldehyde <-> 2 H+ + NADH + 5-Hydroxyindoleacetate in the cytoplasm. 5-Hydroxyindoleacetaldehyde:NAD+ oxidoreductase (EC 1.2.1.3), encoded by HFD1. added after new annotation (PR #142) | model.S(601,3662) curated (PR #222)

Genes: BNA5, BNA1, ALD4, ALD6, ALD5, PDC6, PDC1, PDC5, BNA4, BNA2, BNA7, BNA3, HFD1